# Cardiolipin Biosynthesis CL(8:0/11:0/i-15:0/24:0) (SMP0667815)

Organism: Rattus norvegicus
Category: Metabolite Pathway / Metabolic
Propagated by homology from SMP0226875

## Summary
Cardiolipin (CL) is an important component of the inner mitochondrial membrane where it constitutes about 20% of the total lipid composition. It is essential for the optimal function of numerous enzymes that are involved in mitochondrial energy metabolism (Wikipedia). Cardiolipin biosynthesis occurs mainly in the mitochondria, but there also exists an alternative synthesis route for CDP-diacylglycerol that takes place in the endoplasmic reticulum. This second route may supplement this pathway. All membrane-localized enzymes are coloured dark green in the image. First, dihydroxyacetone phosphate (or glycerone phosphate) from glycolysis is used by the cytosolic enzyme glycerol-3-phosphate dehydrogenase [NAD(+)] to synthesize sn-glycerol 3-phosphate. Second, the mitochondrial outer membrane enzyme glycerol-3-phosphate acyltransferase esterifies an acyl-group to the sn-1 position of sn-glycerol 3-phosphate to form 1-acyl-sn-glycerol 3-phosphate (lysophosphatidic acid or LPA). Third, the enzyme 1-acyl-sn-glycerol-3-phosphate acyltransferase converts LPA into phosphatidic acid (PA or 1,2-diacyl-sn-glycerol 3-phosphate) by esterifying an acyl-group to the sn-2 position of the glycerol backbone. PA is then transferred to the inner mitochondrial membrane to continue cardiolipin synthesis. Fourth, magnesium-dependent phosphatidate cytidylyltransferase catalyzes the conversion of PA into CDP-diacylglycerol. Fifth, CDP-diacylglycerol--glycerol-3-phosphate 3-phosphatidyltransferase synthesizes phosphatidylglycerophosphate (PGP). Sixth, phosphatidylglycerophosphatase and protein-tyrosine phosphatase dephosphorylates PGP to form phosphatidylglycerol (PG). Last, cardiolipin synthase catalyzes the synthesis of cardiolipin by transferring a phosphatidyl group from a second CDP-diacylglycerol to PG. It requires a divalent metal cation cofactor.

## References
PMID 15057822, PMID 22673903, PMID 15489334, PMID 15632090